Biosynthesis of nucleotide sugars - Corynebacterium sp. NML98-0116
KEGG pathway corn01250
Organism: Corynebacterium sp. NML98-0116 (Prokaryotes > Bacteria > Actinomycetota > Corynebacterium)
Derived from the reference map by orthology, which does not show that the pathway is active here.
Only part of this genome's gene assignments is listed here.
Class: Pathway map

UDP-MurNAc biosynthesis, Fru-6P => UDP-MurNAc (module M00995, complete in this genome)
1. D-Fructose 6-phosphate => D-Glucosamine 6-phosphate. L-Glutamine + D-Fructose 6-phosphate <=> L-Glutamate + D-Glucosamine 6-phosphate (R00768, EC 2.6.1.16). Catalysed by glutamine---fructose-6-phosphate transaminase (isomerizing): BJP05_08860.
2. D-Glucosamine 6-phosphate => alpha-D-Glucosamine 1-phosphate. alpha-D-Glucosamine 1-phosphate <=> D-Glucosamine 6-phosphate (R02060, EC 5.4.2.10). Catalysed by phosphoglucosamine mutase: BJP05_08625.
3. alpha-D-Glucosamine 1-phosphate => N-Acetyl-alpha-D-glucosamine 1-phosphate. Acetyl-CoA + alpha-D-Glucosamine 1-phosphate <=> CoA + N-Acetyl-alpha-D-glucosamine 1-phosphate (R05332, EC 2.3.1.157). Catalysed by bifunctional UDP-N-acetylglucosamine pyrophosphorylase / glucosamine-1-phosphate N-acetyltransferase: BJP05_06900.
4. N-Acetyl-alpha-D-glucosamine 1-phosphate => UDP-N-acetyl-alpha-D-glucosamine. UTP + N-Acetyl-alpha-D-glucosamine 1-phosphate <=> Diphosphate + UDP-N-acetyl-alpha-D-glucosamine (R00416, EC 2.7.7.23). Catalysed by bifunctional UDP-N-acetylglucosamine pyrophosphorylase / glucosamine-1-phosphate N-acetyltransferase: BJP05_06900.
5. UDP-N-acetyl-alpha-D-glucosamine => UDP-N-acetyl-3-(1-carboxyvinyl)-D-glucosamine. Phosphoenolpyruvate + UDP-N-acetyl-alpha-D-glucosamine <=> UDP-N-acetyl-3-(1-carboxyvinyl)-D-glucosamine + Orthophosphate (R00660, EC 2.5.1.7). Catalysed by UDP-N-acetylglucosamine 1-carboxyvinyltransferase: BJP05_02065.
6. UDP-N-acetyl-3-(1-carboxyvinyl)-D-glucosamine => UDP-N-acetylmuramate. UDP-N-acetylmuramate + NAD+ <=> UDP-N-acetyl-3-(1-carboxyvinyl)-D-glucosamine + NADH + H+ (R03191, EC 1.3.1.98). Catalysed by UDP-N-acetylmuramate dehydrogenase: BJP05_09610. Alternatively: UDP-N-acetylmuramate + NADP+ <=> UDP-N-acetyl-3-(1-carboxyvinyl)-D-glucosamine + NADPH + H+ (R03192, EC 1.3.1.98). Catalysed by UDP-N-acetylmuramate dehydrogenase: BJP05_09610.

UDP-Glc biosynthesis, Glc => UDP-Glc (module M00549, complete in this genome)
1. alpha-D-Glucose => alpha-D-Glucose 6-phosphate. ATP + alpha-D-Glucose <=> ADP + alpha-D-Glucose 6-phosphate (R01786, EC 2.7.1.2). Catalysed by glucokinase: BJP05_03465. Alternatively: Polyphosphate + alpha-D-Glucose <=> Polyphosphate + alpha-D-Glucose 6-phosphate (R02189, EC 2.7.1.63). Catalysed by polyphosphate glucokinase: BJP05_04405.
2. alpha-D-Glucose 6-phosphate => D-Glucose 1-phosphate. D-Glucose 1-phosphate <=> alpha-D-Glucose 6-phosphate (R00959, EC 5.4.2.2). Catalysed by phosphoglucomutase: BJP05_02100.
3. D-Glucose 1-phosphate => UDP-glucose. UTP + D-Glucose 1-phosphate <=> Diphosphate + UDP-glucose (R00289, EC 2.7.7.9). Catalysed by UTP--glucose-1-phosphate uridylyltransferase: BJP05_07165.

dTDP-L-Rha biosynthesis, Glc-1P => dTDP-L-Rha (module M00793, complete in this genome)
1. D-Glucose 1-phosphate => dTDP-glucose. dTTP + D-Glucose 1-phosphate <=> Diphosphate + dTDP-glucose (R02328, EC 2.7.7.24). Catalysed by glucose-1-phosphate thymidylyltransferase: BJP05_09700.
2. dTDP-glucose => dTDP-4-oxo-6-deoxy-D-glucose. dTDP-glucose <=> dTDP-4-oxo-6-deoxy-D-glucose + H2O (R06513, EC 4.2.1.46). Catalysed by dTDP-glucose 4,6-dehydratase: BJP05_09685.
3. dTDP-4-oxo-6-deoxy-D-glucose <=> dTDP-4-dehydro-beta-L-rhamnose (R06514, EC 5.1.3.13). Catalysed by dTDP-4-dehydrorhamnose 3,5-epimerase/reductase: BJP05_09690.
4. dTDP-4-dehydro-beta-L-rhamnose => dTDP-L-rhamnose. dTDP-L-rhamnose + NADP+ <=> dTDP-4-dehydro-beta-L-rhamnose + NADPH + H+ (R02777, EC 1.1.1.133). Catalysed by dTDP-4-dehydrorhamnose 3,5-epimerase/reductase: BJP05_09690.

GDP-Man biosynthesis, Fru-6P => GDP-Man (module M01000, complete in this genome)
1. D-Fructose 6-phosphate <=> D-Mannose 6-phosphate. D-Mannose 6-phosphate <=> D-Fructose 6-phosphate (R00772, EC 5.3.1.8). Catalysed by mannose-6-phosphate isomerase: BJP05_08090.
2. D-Mannose 6-phosphate <=> D-Mannose 1-phosphate (R01818, EC 5.4.2.8). Catalysed by phosphomannomutase: BJP05_02355, BJP05_08095.
3. D-Mannose 1-phosphate => GDP-mannose. GTP + D-Mannose 1-phosphate <=> Diphosphate + GDP-mannose (R00885, EC 2.7.7.13). Catalysed by mannose-1-phosphate guanylyltransferase: BJP05_08115.

UDP-ManNAcA biosynthesis, UDP-GlcNAc => UDP-ManNAcA (module M01014, complete in this genome)
1. UDP-N-acetyl-alpha-D-glucosamine <=> UDP-N-acetyl-D-mannosamine (R00420, EC 5.1.3.14). Catalysed by UDP-N-acetylglucosamine 2-epimerase (non-hydrolysing): BJP05_03015.
2. UDP-N-acetyl-D-mannosamine => UDP-N-acetyl-D-mannosaminouronate. UDP-N-acetyl-D-mannosamine + 2 NAD+ + H2O <=> UDP-N-acetyl-D-mannosaminouronate + 2 NADH + 2 H+ (R03317, EC 1.1.1.336). Catalysed by UDP-N-acetyl-D-mannosaminuronic acid dehydrogenase: BJP05_03010.

UDP-Galf biosynthesis, UDP-Glc => UDP-Galf (module M01004, complete in this genome)
1. UDP-glucose <=> UDP-alpha-D-galactose (R00291, EC 5.1.3.2). Catalysed by UDP-glucose 4-epimerase: BJP05_09420.
2. UDP-alpha-D-galactose <=> UDP-alpha-D-galactofuranose (R00505, EC 5.4.99.9). Catalysed by UDP-galactopyranose mutase: BJP05_00870.

Further reactions
- UDP-glucose => UDP-glucuronate. UDP-glucose + H2O + 2 NAD+ <=> UDP-glucuronate + 2 NADH + 2 H+ (R00286, EC 1.1.1.22). Catalysed by UDPglucose 6-dehydrogenase: BJP05_01140.
- alpha-D-Galactose => alpha-D-Galactose 1-phosphate. ATP + alpha-D-Galactose <=> ADP + alpha-D-Galactose 1-phosphate (R01092, EC 2.7.1.6). Catalysed by galactokinase: BJP05_03240.
- D-Glucose 1-phosphate => ADP-glucose. ATP + D-Glucose 1-phosphate <=> Diphosphate + ADP-glucose (R00948, EC 2.7.7.27). Catalysed by glucose-1-phosphate adenylyltransferase: BJP05_06350.
- alpha-D-Glucose 6-phosphate <=> D-Fructose 6-phosphate (R13199, EC 5.3.1.9). Catalysed by glucose-6-phosphate isomerase: BJP05_07270.
- UDP-L-arabinose <=> UDP-L-arabinofuranose (R09009, EC 5.4.99.9). Catalysed by UDP-galactopyranose mutase: BJP05_00870.
- D-Fructose => D-Fructose 6-phosphate. ATP + D-Fructose <=> ADP + D-Fructose 6-phosphate (R00760, EC 2.7.1.4). Catalysed by fructokinase: BJP05_08850.

Modules complete in this genome
- UDP-Glc biosynthesis, Glc => UDP-Glc (M00549)
- dTDP-L-Rha biosynthesis, Glc-1P => dTDP-L-Rha (M00793)
- UDP-GlcNAc biosynthesis, prokaryotes, Fru-6P => UDP-GlcNAc (M00909)
- UDP-MurNAc biosynthesis, Fru-6P => UDP-MurNAc (M00995)
- UDP-ManNAcA biosynthesis, UDP-GlcNAc => UDP-ManNAcA (M01014)
- UDP-Galf biosynthesis, UDP-Glc => UDP-Galf (M01004)
- GDP-Man biosynthesis, Fru-6P => GDP-Man (M01000)
